A KEGG organism pathway
Organism: Xanthomonas citri subsp. citri Aw12879 (Prokaryotes > Bacteria > other Gammaproteobacteria > Xanthomonas)
Genes are placed on KEGG's reference pathway by orthology. The organism may not use every step.

Reactions
  p-Tolualdehyde => Toluate. p-Tolualdehyde + NADP+ + H2O <=> Toluate + NADPH + H+ (R05289, EC 1.2.1.28). Catalysed by benzaldehyde dehydrogenase (NAD): xylC (XCAW_00760).
  2-Methylbenzaldehyde => o-Toluate. 2-Methylbenzaldehyde + NADP+ + H2O <=> o-Toluate + NADPH + H+ (R05663, EC 1.2.1.28). Catalysed by benzaldehyde dehydrogenase (NAD): xylC.
  3-Methylbenzaldehyde => m-Methylbenzoate. 3-Methylbenzaldehyde + NADP+ + H2O <=> m-Methylbenzoate + NADPH + H+ (R05664, EC 1.2.1.28). Catalysed by benzaldehyde dehydrogenase (NAD): xylC.
  2-Hydroxy-2,4-pentadienoate => 4-Hydroxy-2-oxopentanoate. 2-Hydroxy-2,4-pentadienoate + H2O <=> 4-Hydroxy-2-oxopentanoate (R02601, EC 4.2.1.80). Catalysed by 2-keto-4-pentenoate hydratase: mhpD (XCAW_00555).

The pathway described above: Xylene degradation - Xanthomonas citri subsp. citri Aw12879
KEGG pathway xci00622
Class: Metabolism > Xenobiotics biodegradation and metabolism
